1080 (emmaatlls/git_repository_emma): genome-scale metabolic model of an organism or community that the file does not name
File 1080.xml in the GitHub repository emmaatlls/git_repository_emma.

The model has 2210 reactions, 1438 metabolites and 1223 genes. Metabolites by compartment: cytosol 931, extracellular space 261, periplasm 246.
The model file names no subsystems; reactions are grouped by the subsystem or pathway that their identifiers have in BiGG, VMH, KEGG or MetaCyc, so a group may be only a fragment of its pathway.

Subsystems (reactions, genes):
- Reactions with no subsystem: 281, 23
- Transport, Inner Membrane: 189, 193
- Alternate Carbon Metabolism: 131, 135
- Transport: 130, 184
- Nucleotide Salvage Pathway: 112, 93
- Transport, Outer Membrane Porin: 95, 5
- Cofactor and Prosthetic Group Biosynthesis: 92, 92
- Glycerophospholipid metabolism: 79, 18
- Inorganic Ion Transport and Metabolism: 56, 82
- Transport, Outer Membrane: 49, 11
- Membrane Lipid Metabolism: 48, 12
- Transport, extracellular: 38, 29
- Arginine and proline metabolism: 36, 34
- Oxidative Phosphorylation: 30, 50
- Cell Envelope Biosynthesis: 29, 34
- Purine and Pyrimidine Biosynthesis: 26, 31
- Glycolysis / Gluconeogenesis: 24, 28
- Murein Recycling: 22, 27
- Transport, ABC system: 22, 30
- PHAs Metabolism: 21, 0
- Tyrosine, Tryptophan, and Phenylalanine Metabolism: 21, 28
- Valine, leucine, and isoleucine metabolism: 20, 21
- Fatty Acid Metabolism: 20, 1
- Methionine Metabolism: 17, 20
- Alternate Carbon and Nitrogen source, Amines and Polyamines Metabolism: 17, 9
- Amino Acid Metabolism: 15, 6
- Threonine and Lysine Metabolism: 15, 21
- Histidine metabolism: 15, 14
- Murein Biosynthesis: 15, 14
- Alternate Carbon and Nitrogen source, Dipeptide Metabolism: 14, 2
- Aromatic Compounds Degradation, B Ketoadipate pathway: 14, 12
- Cysteine Metabolism: 14, 23
- Pyruvate metabolism: 14, 10
- Pentose phosphate pathway: 14, 16
- Lysine metabolism: 13, 9
- Glycine and Serine Metabolism: 13, 15
- ATP-driven transport: 13, 18
- Folate Metabolism: 13, 13
- Citric Acid Cycle: 12, 14
- Starch and sucrose metabolism: 12, 7
- Iron uptake and metabolism: 12, 11
- Butanoate metabolism: 11, 11
- Xenobiotic tolerance: 11, 6
- Lipopolysaccharide Biosynthesis / Recycling: 11, 5
- Nitrogen metabolism: 10, 10
- Carbohydrates and related molecules: 10, 9
- Transport, solvent extrusion: 10, 5
- Amino acids and related molecules: 9, 5
- Alanine and Aspartate Metabolism: 8, 11
- Sulfur metabolism: 8, 6
- Secondary transporters: 8, 4
- Lipid Metabolism: 7, 4
- Valine, leucine and isoleucine degradation: 7, 4
- Phosphate and sulfur: 7, 1
- Mannan Metabolism: 7, 1
- Glutamate metabolism: 7, 9
- Central Metabolism: 6, 9
- Nucleotides and nucleic acids: 6, 6
- Glycine, serine and threonine metabolism: 6, 6
- Phenylalanine, tyrosine and tryptophan biosynthesis: 6, 5
- Pyrimidine catabolism: 6, 3
- Glyoxylate and dicarboxylate metabolism: 6, 9
- Anaplerotic Reactions: 6, 7
- Metabolite Repair: 6, 1
- Exchange and demand reactions: 5, 0
- Alternate Carbon, Ascorbate and Aldarate Metabolism: 5, 3
- Fatty Acid Degradation: 5, 3
- Methylglyoxal Metabolism: 5, 14
- Aromatic Compound degradation: 5, 3
- Membrane bioenergetics: 5, 4
- Xylan Metabolism: 5, 2
- Lipids: 4, 6
- Selenoamino acid metabolism: 4, 3
- Nucleotide Metabolism: 4, 5
- Purine metabolism: 4, 5
- Propanoate metabolism: 4, 2
- Pentose and glucuronate interconversions: 4, 3
- Heavy Metal Tolerance: 4, 2
- 4 hydroxyphenylacetate catabolism: 4, 2
- Cofactor and Prosthetic Group Metabolism: 4, 8
- Glycolysis: 3, 3
- Aromatic Acid Breakdown: 3, 2
- Nucleotides: 3, 4
- Purine metabolism (De novo): 3, 4
- TCA cycle: 3, 4
- Glycerolipid metabolism: 3, 7
- Redox Metabolism: 3, 5
- Tryptophan metabolism: 3, 5
- Carbohydrate Metabolism: 3, 3
- Cell Envelope Biosynthesis, Cellulose Metabolism: 3, 2
- Other Amino Acid Metabolism: 3, 3
- NAD Metabolism: 3, 4
- Fatty acid activation: 3, 1
- Fructose and mannose metabolism: 3, 5
- Galactose metabolism: 3, 2
- Channel-type facilitator: 3, 8
- Cell Wall/Membrane/Envelope Metabolism: 3, 3
- Alternate Carbon and Nitrogen source, D Amino acids Metabolism: 2, 0
- Energy Production and Conversion: 2, 1
- Stickland Reaction: 2, 2
- Lysine degradation: 2, 1
- beta-Alanine metabolism: 2, 3
- Nicotinate and nicotinamide metabolism: 2, 2
- Transport of unknown mechanism: 2, 1
- Pyrimidine metabolism: 2, 2
- ROS Detoxification: 2, 4
- Oxidoreduction of electron transfer metabolites: 2, 2
- Folate biosynthesis: 2, 2
- Phenylacetyl-CoA pathway: 2, 2
- Inositol Metabolism: 2, 3
- Glucan Metabolism: 2, 2
- Glyoxylate Metabolism: 2, 3
- Tyrosine metabolism: 2, 1
- Polyprenyl Metabolism: 2, 2
- Fatty acid synthesis: 2, 3
- Terpenoid backbone biosynthesis: 2, 1
- Biomass and maintenance functions: 2, 2
- Vitamin B6 metabolism: 2, 1
- Aminosugar metabolism: 2, 2
- Benzoate degradation: 1, 1
- Urea cycle and metabolism of amino groups: 1, 1
- Amino acid metabolism: Valine, Leucine and Isoleucine biosynthesis: 1, 1
- Alternate Carbon, Butanediol Metabolism: 1, 1
- IMP Biosynthesis: 1, 1
- 1 2 Propanediol Catabolism: 1, 2
- Ubiquinone Biosynthesis: 1, 1
- Cofactor and Prosthetic Group Biosynthesis, Pantothenate and CoA Biosynthesis: 1, 1
- Urea cycle/amino group metabolism: 1, 1
- Alternate Carbon and Nitrogen source, Nucleotide Metabolism: 1, 1
- Other function: 1, 1
- Carbon metabolism: 1, 0
- Sulfite metabolism: 1, 2
- Fatty acid biosynthesis: 1, 0
- Lysine biosynthesis: 1, 1
- Methane metabolism: 1, 2
- One carbon pool by folate: 1, 0
- Vitamin B12 and protoheme metabolism: 1, 1
- Calvin cycle/Pentose phosphate pathway: 1, 1
- Glutathione metabolism: 1, 1
- Inorganic polyphosphates metabolism: 1, 1
- Fatty acid elongation: 1, 4
- Laminarine Metabolism: 1, 1
- Alternate Carbon: 1, 1
- Cysteine and methionine metabolism: 1, 1
- Inositol phosphate metabolism: 1, 0
- Other: 1, 0
- D-Arginine and D-ornithine metabolism: 1, 1
- Photorespiration/Glyoxylate Degredation: 1, 1
- Gluconeogenesis: 1, 0
- Aromatic Compounds Degradation, Phenylacetyl CoA Catabolom: 1, 0
- Phenylalanine metabolism: 1, 1
- Phosphonate and phosphate metabolism: 1, 3
- Pantothenate and CoA biosynthesis: 1, 0
- Vitamins and Cofactor Biosynthesis: 1, 1
- CoA Biosynthesis: 1, 1
- Amino acid metabolism: Proline and Arginine metabolism: 1, 0
- Translation: 1, 1
- Raffinose Metabolism: 1, 1
- Alanine, aspartate and glutamate metabolism: 1, 1
- Thiamine metabolism: 1, 1
- UREA CYCLE: 1, 5

Biomass reaction Biomass reaction: 0.000223 10-Formyltetrahydrofolate [cytosol] + 0.513689 L-Alanine [cytosol] + 0.000223 S-Adenosyl-L-methionine [cytosol] + 0.295792 L-Arginine [cytosol] + 0.241055 L-Asparagine [cytosol] + 0.241055 L-Aspartate [cytosol] + 54.1248 ATP [cytosol] + 0.005205 Calcium [cytosol] + 0.005205 Chloride [cytosol] + 0.000576 Coenzyme A [cytosol] + 0.0001 Co2+ [cytosol] + 0.133508 CTP [cytosol] + 0.000709 Copper [cytosol] + 0.09158 L-Cysteine [cytosol] + 0.026166 DATP [cytosol] + 0.027017 DCTP [cytosol] + 0.027017 DGTP [cytosol] + 0.026166 DTTP [cytosol] + 0.000223 Flavin adenine dinucleotide oxidized [cytosol] + 0.006715 Fe2+ [cytosol] + 0.007808 Iron (Fe3+) [cytosol] + 0.26316 L-Glutamine [cytosol] + 0.26316 L-Glutamate [cytosol] + 0.612638 Glycine [cytosol] + 0.215096 GTP [cytosol] + 48.6015 H2O [cytosol] + 0.094738 L-Histidine [cytosol] + 0.290529 L-Isoleucine [cytosol] + 0.195193 Potassium [cytosol] + 0.019456 KDO(2)-lipid IV(A) [periplasm] + 0.450531 L-Leucine [cytosol] + 0.343161 L-Lysine [cytosol] + 0.153686 L-Methionine [cytosol] + 0.008675 Magnesium [cytosol] + 0.000223 5,10-Methylenetetrahydrofolate [cytosol] + 0.000691 Manganese [cytosol] + 0.0001 Menaquinol 8 [cytosol] + 0.013894 Two disacharide linked murein units, pentapeptide crosslinked tetrapeptide (A2pm->D-ala) (middle of chain) [periplasm] + 0.001831 Nicotinamide adenine dinucleotide [cytosol] + 0.000447 Nicotinamide adenine dinucleotide phosphate [cytosol] + 0.017868 Phosphatidylethanolamine (dihexadecanoyl, n-C16:0) [cytosol] + 0.045946 Phosphatidylethanolamine (dihexadecanoyl, n-C16:0) [periplasm] + 0.054154 Phosphatidylethanolamine (dihexadec-9enoyl, n-C16:1) [cytosol] + 0.02106 Phosphatidylethanolamine (dihexadec-9enoyl, n-C16:1) [periplasm] + 0.185265 L-Phenylalanine [cytosol] + 0.000223 Protoheme [cytosol] + 0.221055 L-Proline [cytosol] + 0.000223 Pyridoxal 5'-phosphate [cytosol] + 0.000223 Riboflavin C17H20N4O6 [cytosol] + 0.215792 L-Serine [cytosol] + 0.000223 Siroheme [cytosol] + 0.004338 Sulfate [cytosol] + 0.000223 5,6,7,8-Tetrahydrofolate [cytosol] + 0.000223 Thiamine diphosphate [cytosol] + 0.253687 L-Threonine [cytosol] + 0.056843 L-Tryptophan [cytosol] + 0.137896 L-Tyrosine [cytosol] + 0.144104 UTP [cytosol] + 0.423162 L-Valine [cytosol] + 0.000341 Zinc [cytosol] => 53.95 ADP [cytosol] + 53.95 H+ [cytosol] + 53.9457 Phosphate [cytosol] + 0.773903 Diphosphate [cytosol]